One subsystem of v4.1.2 (Halion1/dFBA-Y.lipo), a genome-scale metabolic model of Yarrowia lipolytica: 42 reactions and 33 genes.

reaction | equation | compartment | EC | gene rule | PMID
4-hydroxy-L-threonine synthase | H2O + 4-(phosphonooxy)-L-threonine → phosphate + 4-hydroxy-L-threonine | cytoplasm | 4.2.3.1 | YALI0F23221g | 8082795
aspartate kinase | ATP + L-aspartate → 4-phospho-L-aspartate + ADP | cytoplasm | 2.7.2.4 | YALI0D11704g | 9315655
aspartate-semialdehyde dehydrogenase | 4-phospho-L-aspartate + H+ + NADPH → L-aspartate 4-semialdehyde + NADP(+) + phosphate | cytoplasm | 1.2.1.11 | YALI0D13596g | 2570346
homoserine dehydrogenase (NADH) | H+ + L-aspartate 4-semialdehyde + NADH → L-homoserine + NAD | cytoplasm | 1.1.1.3 | YALI0D01089g | 8500624, 11341914
homoserine kinase | ATP + L-homoserine → ADP + H+ + O-phospho-L-homoserine | cytoplasm | 2.7.1.39 | YALI0F13453g | 8973190
threonine synthase | H2O + O-phospho-L-homoserine → L-threonine + phosphate | cytoplasm | 4.2.3.1 | YALI0F23221g | 8082795
L-threonine deaminase | L-threonine → 2-oxobutanoate + ammonium | cytoplasm | 4.3.1.17, 4.3.1.19 | YALI0E10307g | 1628804
threonine aldolase | L-threonine → acetaldehyde + L-glycine | cytoplasm | 4.1.2.48 | YALI0A21417g | 9151955
glycine hydroxymethyltransferase | L-serine + THF ⇌ 5,10-methylenetetrahydrofolate + H2O + L-glycine | cytoplasm | 2.1.2.1 | YALI0D22484g or YALI0E16346g | 8852837
L-Serine:glyoxylate aminotransferase | glyoxylate + L-serine ⇌ L-glycine + hydroxypyruvate | cytoplasm | 2.6.1.45 | YALI0E16643g | -
L-Serine:pyruvate aminotransferase | L-serine + pyruvate ⇌ L-alanine + hydroxypyruvate | cytoplasm | 2.6.1.51 | YALI0E16643g | -
alanine glyoxylate aminotransferase | glyoxylate + L-alanine → L-glycine + pyruvate | cytoplasm | 2.6.1.44 | YALI0E16643g | -
homoserine dehydrogenase (NADP) | H+ + L-aspartate 4-semialdehyde + NADPH → L-homoserine + NADP(+) | cytoplasm | 1.1.1.3 | YALI0D01089g | 8500624
L-allo-threonine dehydrogenase | L-allothreonine + NADP(+) ⇌ H+ + L-2-amino-3-oxobutanoate + NADPH | cytoplasm | 1.1.1.381 | YALI0C07414g | 12535615
L-serine dehydrogenase | L-serine + NADP(+) → H+ + L-alpha-formylglycine + NADPH | cytoplasm | 1.1.1.381 | YALI0C07414g | 12535615
diphosphoglyceromutase | 1,3-bisphospho-D-glycerate ⇌ 2,3-bisphospho-D-glyceric acid + H+ | cytoplasm | 5.4.2.11 | YALI0B02728g | 6313356
glycine hydroxymethyltransferase | L-serine + THF ⇌ 5,10-methylenetetrahydrofolate + H2O + L-glycine | mitochondrion | 2.1.2.1 | YALI0D22484g or YALI0E16346g | 22672422, 8852837
5-aminolevulinate synthase | H+ + L-glycine + succinyl-CoA → 5-aminolevulinate + CO2 + CoA | mitochondrion | 2.3.1.37 | YALI0C06083g | -
glycine cleavage system | L-glycine + NAD + THF → 5,10-methylenetetrahydrofolate + ammonium + CO2 + NADH | mitochondrion | 1.4.4.2, 1.8.1.4, 2.1.2.10 | YALI0E00242g and YALI0F02849g and YALI0D20768g and YALI0A09856g | -
glycine-cleavage complex (lipoamide) | H+ + L-glycine + lipoamide → CO2 + S(8)-aminomethyldihydrolipoamide | mitochondrion | 1.4.4.2, 1.8.1.4, 2.1.2.10 | YALI0E00242g and YALI0F02849g and YALI0D20768g and YALI0A09856g | -
glycine-cleavage system (lipoamide) | S(8)-aminomethyldihydrolipoamide + THF → 5,10-methylenetetrahydrofolate + ammonium + dihydrolipoamide | mitochondrion | 1.4.4.2, 1.8.1.4, 2.1.2.10 | YALI0E00242g and YALI0F02849g and YALI0D20768g and YALI0A09856g | -
glycine-cleavage complex (lipoamide) | dihydrolipoamide + NAD → H+ + lipoamide + NADH | mitochondrion | 1.2.4.2, 1.4.4.2, 1.8.1.4, 2.1.2.10, 2.3.1.61 | YALI0E00242g and YALI0F02849g and YALI0D20768g and YALI0A09856g | -
oxoglutarate dehydrogenase (lipoamide) | 2-oxoglutarate + H+ + lipoamide → CO2 + S(8)-succinyldihydrolipoamide | mitochondrion | 1.2.4.2, 1.8.1.4, 2.3.1.61 | YALI0E16929g and YALI0D20768g and YALI0E33517g | 10224250
oxoglutarate dehydrogenase (dihydrolipoamide S-succinyltransferase) | CoA + S(8)-succinyldihydrolipoamide → dihydrolipoamide + succinyl-CoA | mitochondrion | 1.2.4.2, 1.8.1.4, 2.3.1.61 | YALI0E16929g and YALI0D20768g and YALI0E33517g | 2178788
glycine-cleavage complex (lipoylprotein) | H+ + L-glycine + lipoylprotein → CO2 + S(8)-aminomethyldihydrolipoylprotein | mitochondrion | 1.4.4.2, 1.8.1.4, 2.1.2.10 | YALI0E00242g and YALI0F02849g and YALI0D20768g and YALI0A09856g | -
glycine-cleavage complex (lipoylprotein) | S(8)-aminomethyldihydrolipoylprotein + THF → 5,10-methylenetetrahydrofolate + ammonium + dihydrolipoylprotein | mitochondrion | 1.4.4.2, 1.8.1.4, 2.1.2.10 | YALI0E00242g and YALI0F02849g and YALI0D20768g and YALI0A09856g | -
glycine-cleavage complex (lipoylprotein) | dihydrolipoylprotein + NAD → H+ + lipoylprotein + NADH | mitochondrion | 1.4.4.2, 1.8.1.4, 2.1.2.10 | YALI0E00242g and YALI0F02849g and YALI0D20768g and YALI0A09856g | -
L-allo-threonine aldolase | L-allothreonine → acetaldehyde + L-glycine | cytoplasm | 4.1.2.48 | YALI0A21417g | 9151955
L-threonine deaminase | L-threonine → 2-oxobutanoate + ammonium | mitochondrion | 4.3.1.19 | YALI0D02497g | 3289762
phosphoglycerate dehydrogenase | 3-phosphoglycerate + NAD → 3-phospho-hydroxypyruvate + H+ + NADH | cytoplasm | 1.1.1.399, 1.1.1.95 | YALI0F09966g | 12525494
phosphoserine transaminase | 3-phospho-hydroxypyruvate + L-glutamate → 2-oxoglutarate + 3-phospho-serine | cytoplasm | 2.6.1.52 | YALI0F06468g | 8017107
phosphoserine phosphatase (L-serine) | 3-phospho-serine + H2O → L-serine + phosphate | cytoplasm | 3.1.3.3 | YALI0B20438g | 1326413
cystathionine beta-synthase | L-homocysteine + L-serine → H2O + L-cystathionine | cytoplasm | 4.2.1.22 | YALI0E09108g | 10766767
cystathionine g-lyase | H2O + L-cystathionine → 2-oxobutanoate + ammonium + L-cysteine | cytoplasm | 4.4.1.1 | YALI0D00605g or YALI0F05874g | 1577698
O-succinylhomoserine lyase (L-cysteine) | L-cysteine + O-succinyl-L-homoserine ⇌ H+ + L-cystathionine + succinate | cytoplasm | 4.4.1.1 | YALI0D00605g or YALI0F05874g | 8511969
L-serine deaminase | L-serine → ammonium + pyruvate | cytoplasm | 4.3.1.17, 4.3.1.19 | YALI0E10307g | 2194168
tryptophan synthase (indoleglycerol phosphate) | 1-C-(indol-3-yl)glycerol 3-phosphate + L-serine → glyceraldehyde 3-phosphate + H2O + L-tryptophan | cytoplasm | 4.2.1.20 | YALI0F24893g | 6342605
serine racemase | L-serine ⇌ D-serine | cytoplasm | 5.1.1.18 | YALI0B19360g | -
phosphoglycerate mutase | 3-phosphoglycerate ⇌ 2-phospho-D-glyceric acid | cytoplasm | 5.4.2.11 | YALI0B02728g | 3033435
pyruvate dehydrogenase | CoA + NAD + pyruvate → acetyl-CoA + CO2 + NADH | mitochondrion | 1.2.4.1, 1.8.1.4, 2.3.1.12 | YALI0E27005g and YALI0F20702g and YALI0D20768g and YALI0B09845g and YALI0D23683g | 8433986
tetrahydrofolate aminomethyltransferase | 5,10-methenyl-THF + H2O → 5-formyltetrahydrofolic acid + H+ | mitochondrion | 1.4.4.2, 1.8.1.4, 2.1.2.10 | YALI0E00242g and YALI0F02849g and YALI0D20768g and YALI0A09856g | -
sedoheptulose bisphosphatase | sedoheptulose 1,7-bisphosphate → phosphate + sedoheptulose 7-phosphate | cytoplasm | 3.1.3.37 | YALI0D09229g | 21663798, 22672422

Subsystem: Glycine, serine and threonine metabolism